blankName (saracardoso/Metabolic_Models): Beta oxidation of unsaturated fatty acids (n-9) (peroxisomal)
Organism: Homo sapiens
38 reactions and 9 genes.

1. MAR03326, EC 1.3.3.6
   hexacosenoyl-CoA + O2 → H2O2 + trans,cis-2,17-hexacosadienoyl-CoA  (peroxisome)
   Genes: ACOX3 or ACOX1

2. MAR03327, EC 4.2.1.17
   H2O + trans,cis-2,17-hexacosadienoyl-CoA → 3(S)-hydroxy-hexacosenoyl-CoA  (peroxisome)
   Genes: HADHA and EHHADH and ECI1 and ECI2

3. MAR03328, EC 1.1.1.35, 1.1.1.211
   3(S)-hydroxy-hexacosenoyl-CoA + NAD+ → 3-oxo-hexacosenoyl-CoA + H+ + NADH  (peroxisome)
   Genes: ACAA1 and EHHADH and HSD17B4

4. MAR03329, EC 2.3.1.16
   3-oxo-hexacosenoyl-CoA + CoA → (15Z)-tetracosenoyl-CoA + acetyl-CoA  (peroxisome)
   Genes: ACAA1 and MYO5B

5. MAR03330, EC 1.3.3.6
   (15Z)-tetracosenoyl-CoA + O2 → H2O2 + trans,cis-2,15-tetracosadienoyl-CoA  (peroxisome)
   Genes: ACOX3 or ACOX1

6. MAR03331, EC 4.2.1.17
   H2O + trans,cis-2,15-tetracosadienoyl-CoA → 3(S)-hydroxy-cis-15-tetracosaenoyl-CoA  (peroxisome)
   Genes: HADHA and EHHADH and ECI1 and ECI2

7. MAR03332, EC 1.1.1.35, 1.1.1.211
   3(S)-hydroxy-cis-15-tetracosaenoyl-CoA + NAD+ → 3-oxo-cis-15-tetracosaenoyl-CoA + H+ + NADH  (peroxisome)
   Genes: ACAA1 and EHHADH and HSD17B4

8. MAR03333, EC 2.3.1.16
   3-oxo-cis-15-tetracosaenoyl-CoA + CoA → (13Z)-docosenoyl-CoA + acetyl-CoA  (peroxisome)
   Genes: ACAA1 and MYO5B

9. MAR03334, EC 1.3.3.6
   (13Z)-docosenoyl-CoA + O2 → H2O2 + trans,cis-2,13-docosadienoyl-CoA  (peroxisome)
   Genes: ACOX3 or ACOX1

10. MAR03335, EC 4.2.1.17
   H2O + trans,cis-2,13-docosadienoyl-CoA → 3(S)-hydroxy-13-cis-docosenoyl-CoA  (peroxisome)
   Genes: HADHA and EHHADH and ECI1 and ECI2

11. MAR03336, EC 1.1.1.35, 1.1.1.211
   3(S)-hydroxy-13-cis-docosenoyl-CoA + NAD+ → 3-oxo-13cis-docosenoyl-CoA + H+ + NADH  (peroxisome)
   Genes: ACAA1 and EHHADH and HSD17B4

12. MAR03337, EC 2.3.1.16
   3-oxo-13cis-docosenoyl-CoA + CoA → (11Z)-eicosenoyl-CoA + acetyl-CoA  (peroxisome)
   Genes: ACAA1 and MYO5B

13. MAR03338, EC 1.3.3.6
   (11Z)-eicosenoyl-CoA + O2 → H2O2 + trans,cis-2,11-eicosadienoyl-CoA  (peroxisome)
   Genes: ACOX3 or ACOX1

14. MAR03339, EC 4.2.1.17
   H2O + trans,cis-2,11-eicosadienoyl-CoA → 3(S)-hydroxy-11-cis-eicosenoyl-CoA  (peroxisome)
   Genes: HADHA and EHHADH and ECI1 and ECI2

15. MAR03340, EC 1.1.1.35, 1.1.1.211
   3(S)-hydroxy-11-cis-eicosenoyl-CoA + NAD+ → 3-oxo-11-cis-eicosenoyl-CoA + H+ + NADH  (peroxisome)
   Genes: ACAA1 and EHHADH and HSD17B4

16. MAR03341, EC 2.3.1.16
   3-oxo-11-cis-eicosenoyl-CoA + CoA → acetyl-CoA + oleoyl-CoA  (peroxisome)
   Genes: ACAA1 and MYO5B

17. MAR03342, EC 1.3.3.6
   O2 + oleoyl-CoA → H2O2 + trans,cis-octadeca-2,9-dienoyl-CoA  (peroxisome)
   Genes: ACOX3 or ACOX1

18. MAR03343, EC 4.2.1.17
   H2O + trans,cis-octadeca-2,9-dienoyl-CoA → (S)-3-hydroxyoleyleoyl-CoA  (peroxisome)
   Genes: HADHA and EHHADH and ECI1 and ECI2

19. MAR03344, EC 1.1.1.35, 1.1.1.211
   (S)-3-hydroxyoleyleoyl-CoA + NAD+ → 3-oxooleoyl-CoA + H+ + NADH  (peroxisome)
   Genes: ACAA1 and EHHADH and HSD17B4

20. MAR03345, EC 2.3.1.16
   3-oxooleoyl-CoA + CoA → 7-hexadecenoyl-CoA + acetyl-CoA  (peroxisome)
   Genes: ACAA1 and MYO5B

21. MAR03346, EC 1.3.3.6
   7-hexadecenoyl-CoA + O2 → H2O2 + trans,cis-hexadeca-2,7-dienoyl-CoA  (peroxisome)
   Genes: ACOX3 or ACOX1
   Evidence: PMID 1047780, 8973539, 11135616

22. MAR03347, EC 4.2.1.17
   H2O + trans,cis-hexadeca-2,7-dienoyl-CoA → (S)-3-hydroxy-7-hexadecenoyl-CoA  (peroxisome)
   Genes: HADHA and EHHADH and ECI1 and ECI2
   Evidence: PMID 9920399, 10407780, 9568246, 7923814

23. MAR03348, EC 1.1.1.35, 1.1.1.211
   (S)-3-hydroxy-7-hexadecenoyl-CoA + NAD+ → 3-oxo-7-hexadecenoyl-CoA + H+ + NADH  (peroxisome)
   Genes: ACAA1 and EHHADH and HSD17B4
   Evidence: PMID 7923814, 8319713, 11427448, 9920399

24. MAR03349, EC 2.3.1.16
   3-oxo-7-hexadecenoyl-CoA + CoA → 5-tetradecenoyl-CoA + acetyl-CoA  (peroxisome)
   Genes: ACAA1 and MYO5B
   Evidence: PMID 7923814, 9920399, 9568246

25. MAR03350, EC 1.3.3.6
   5-tetradecenoyl-CoA + O2 → H2O2 + trans,cis-myristo-2,5-dienoyl-CoA  (peroxisome)
   Genes: ACOX3 or ACOX1
   Evidence: PMID 1047780, 8973539, 11135616

26. MAR03351, EC 4.2.1.17
   H2O + trans,cis-myristo-2,5-dienoyl-CoA → cis-(3S)-hydroxytetradec-5-enoyl-CoA  (peroxisome)
   Genes: HADHA and EHHADH and ECI1 and ECI2
   Evidence: PMID 9568246, 7923814, 9920399, 10407780

27. MAR03352, EC 1.1.1.35, 1.1.1.211
   cis-(3S)-hydroxytetradec-5-enoyl-CoA + NAD+ → 3-oxomyrist-5-enoyl-CoA + H+ + NADH  (peroxisome)
   Genes: ACAA1 and EHHADH and HSD17B4
   Evidence: PMID 8319713, 11427448, 9920399, 7923814

28. MAR03353, EC 2.3.1.16
   3-oxomyrist-5-enoyl-CoA + CoA → (3Z)-dodecenoyl-CoA + acetyl-CoA  (peroxisome)
   Genes: ACAA1 and MYO5B
   Evidence: PMID 9920399, 9568246, 7923814

29. MAR03355, EC 5.3.3.8
   (2E)-dodecenoyl-CoA ⇌ (3Z)-dodecenoyl-CoA  (peroxisome)
   Genes: HADHA and EHHADH and ECI1 and ECI2
   Evidence: PMID 8486162

30. MAR03364, EC 1.3.3.6
   O2 + palmitoleoyl-CoA → H2O2 + trans,cis-hexadeca-2,9-dienoyl-CoA  (peroxisome)
   Genes: ACOX3 or ACOX1
   Evidence: PMID 1047780, 8973539, 11135616

31. MAR03365, EC 4.2.1.17
   H2O + trans,cis-hexadeca-2,9-dienoyl-CoA → (S)-3-hydroxypalmitoleoyl-CoA  (peroxisome)
   Genes: HADHA and EHHADH and ECI1 and ECI2
   Evidence: PMID 9920399, 10407780, 9568246, 7923814

32. MAR03367, EC 1.1.1.35, 1.1.1.211
   (S)-3-hydroxypalmitoleoyl-CoA + NAD+ → 3-oxopalmitoleoyl-CoA + H+ + NADH  (peroxisome)
   Genes: ACAA1 and EHHADH and HSD17B4
   Evidence: PMID 7923814, 8319713, 11427448, 9920399

33. MAR03368, EC 2.3.1.16
   3-oxopalmitoleoyl-CoA + CoA → (7Z)-tetradecenoyl-CoA + acetyl-CoA  (peroxisome)
   Genes: ACAA1 and MYO5B
   Evidence: PMID 7923814, 9920399, 9568246

34. MAR03369, EC 1.3.3.6
   (7Z)-tetradecenoyl-CoA + O2 → H2O2 + trans,cis-myristo-2,7-dienoyl-CoA  (peroxisome)
   Genes: ACOX3 or ACOX1
   Evidence: PMID 1047780, 8973539, 11135616 Closed in the default model.

35. MAR03370, EC 4.2.1.17
   H2O + trans,cis-myristo-2,7-dienoyl-CoA → cis-(3S)-hydroxytetradec-7-enoyl-CoA  (peroxisome)
   Genes: HADHA and EHHADH and ECI1 and ECI2
   Evidence: PMID 9568246, 7923814, 9920399, 10407780

36. MAR03372, EC 1.1.1.35, 1.1.1.211
   cis-(3S)-hydroxytetradec-7-enoyl-CoA + NAD+ → 3-oxomyrist-7-enoyl-CoA + H+ + NADH  (peroxisome)
   Genes: ACAA1 and EHHADH and HSD17B4
   Evidence: PMID 8319713, 11427448, 9920399, 7923814

37. MAR03373, EC 2.3.1.16
   3-oxomyrist-7-enoyl-CoA + CoA → (5Z)-dodecenoyl-CoA + acetyl-CoA  (peroxisome)
   Genes: ACAA1 and MYO5B
   Evidence: PMID 9920399, 9568246, 7923814

38. MAR03375, EC 5.3.3.8
   (2E)-dodecenoyl-CoA ⇌ (5Z)-dodecenoyl-CoA  (peroxisome)
   Genes: HADHA and EHHADH and ECI1 and ECI2

Genes: ACOX3, ACOX1, HADHA, EHHADH, ECI1, ECI2, ACAA1, HSD17B4, MYO5B